A KEGG organism pathway
Organism: Pseudoalteromonas xiamenensis (Prokaryotes > Bacteria > other Gammaproteobacteria > Pseudoalteromonas) (part 1 of 2)
Derived from the reference map by orthology, which does not show that the pathway is active here.

## Reaction sequence 1
(1) Pyruvate <=> (S)-2-Acetolactate. (S)-2-Acetolactate + CO2 <=> 2 Pyruvate (R00226, EC 2.2.1.6). Catalysed by acetolactate synthase I/II/III large subunit: J5O05_12380, J5O05_20210; acetolactate synthase I/III small subunit: ilvN (J5O05_20205); acetolactate synthase II small subunit: ilvM (J5O05_12385).
(2) (S)-2-Acetolactate <=> 3-Hydroxy-3-methyl-2-oxobutanoic acid (R05071, EC 1.1.1.86). Catalysed by ketol-acid reductoisomerase: ilvC (J5O05_16335).
(3) 3-Hydroxy-3-methyl-2-oxobutanoic acid <=> (R)-2,3-Dihydroxy-3-methylbutanoate. (R)-2,3-Dihydroxy-3-methylbutanoate + NADP+ <=> 3-Hydroxy-3-methyl-2-oxobutanoic acid + NADPH + H+ (R04440, EC 1.1.1.86). Catalysed by ketol-acid reductoisomerase: ilvC.
* Alternative to steps 2-3: (S)-2-Acetolactate => (R)-2,3-Dihydroxy-3-methylbutanoate. (R)-2,3-Dihydroxy-3-methylbutanoate + NADP+ <=> (S)-2-Acetolactate + NADPH + H+ (R04439, EC 1.1.1.86). Catalysed by ketol-acid reductoisomerase: ilvC.
(4) (R)-2,3-Dihydroxy-3-methylbutanoate <=> 3-Methyl-2-oxobutanoic acid. (R)-2,3-Dihydroxy-3-methylbutanoate <=> 3-Methyl-2-oxobutanoic acid + H2O (R04441, EC 4.2.1.9). Catalysed by dihydroxy-acid dehydratase: ilvD (J5O05_12395).
(5) 3-Methyl-2-oxobutanoic acid <=> L-Valine. L-Valine + 2-Oxoglutarate <=> 3-Methyl-2-oxobutanoic acid + L-Glutamate (R01214, EC 2.6.1.42). Catalysed by branched-chain amino acid aminotransferase: J5O05_12390.
(6) New starting compound: 2-Oxobutanoate <=> (S)-2-Aceto-2-hydroxybutanoate. Pyruvate + 2-Oxobutanoate <=> (S)-2-Aceto-2-hydroxybutanoate + CO2 (R08648, EC 2.2.1.6). Catalysed by acetolactate synthase I/II/III large subunit: J5O05_12380, J5O05_20210; acetolactate synthase I/III small subunit: ilvN; acetolactate synthase II small subunit: ilvM.
(7) (S)-2-Aceto-2-hydroxybutanoate <=> (R)-3-Hydroxy-3-methyl-2-oxopentanoate (R05069, EC 1.1.1.86). Catalysed by ketol-acid reductoisomerase: ilvC.
(8) (R)-3-Hydroxy-3-methyl-2-oxopentanoate <=> (R)-2,3-Dihydroxy-3-methylpentanoate. (R)-2,3-Dihydroxy-3-methylpentanoate + NADP+ <=> (R)-3-Hydroxy-3-methyl-2-oxopentanoate + NADPH + H+ (R05068, EC 1.1.1.86). Catalysed by ketol-acid reductoisomerase: ilvC.
(9) (R)-2,3-Dihydroxy-3-methylpentanoate <=> (S)-3-Methyl-2-oxopentanoic acid. (R)-2,3-Dihydroxy-3-methylpentanoate <=> (S)-3-Methyl-2-oxopentanoic acid + H2O (R05070, EC 4.2.1.9). Catalysed by dihydroxy-acid dehydratase: ilvD.
(10) (S)-3-Methyl-2-oxopentanoic acid <=> L-Isoleucine. L-Isoleucine + 2-Oxoglutarate <=> (S)-3-Methyl-2-oxopentanoic acid + L-Glutamate (R02199, EC 2.6.1.42). Catalysed by branched-chain amino acid aminotransferase: J5O05_12390.

## Reaction sequence 2
(1) 5-Phospho-alpha-D-ribose 1-diphosphate <=> 1-(5-Phospho-D-ribosyl)-ATP. 1-(5-Phospho-D-ribosyl)-ATP + Diphosphate <=> ATP + 5-Phospho-alpha-D-ribose 1-diphosphate (R01071, EC 2.4.2.17). Catalysed by ATP phosphoribosyltransferase: hisG (J5O05_20305).
(2) 1-(5-Phospho-D-ribosyl)-ATP <=> Phosphoribosyl-AMP. 1-(5-Phospho-D-ribosyl)-ATP + H2O <=> Phosphoribosyl-AMP + Diphosphate (R04035, EC 3.6.1.31). Catalysed by phosphoribosyl-AMP cyclohydrolase / phosphoribosyl-ATP pyrophosphohydrolase: J5O05_20270.
(3) Phosphoribosyl-AMP <=> 5-(5-Phospho-D-ribosylaminoformimino)-1-(5-phosphoribosyl)-imidazole-4-carboxamide. Phosphoribosyl-AMP + H2O <=> 5-(5-Phospho-D-ribosylaminoformimino)-1-(5-phosphoribosyl)-imidazole-4-carboxamide (R04037, EC 3.5.4.19). Catalysed by phosphoribosyl-AMP cyclohydrolase / phosphoribosyl-ATP pyrophosphohydrolase: J5O05_20270.
(4) 5-(5-Phospho-D-ribosylaminoformimino)-1-(5-phosphoribosyl)-imidazole-4-carboxamide <=> N-(5'-Phospho-D-1'-ribulosylformimino)-5-amino-1-(5''-phospho-D-ribosyl)-4-imidazolecarboxamide (R04640, EC 5.3.1.16). Catalysed by phosphoribosylformimino-5-aminoimidazole carboxamide ribotide isomerase: J5O05_20280.
(5) N-(5'-Phospho-D-1'-ribulosylformimino)-5-amino-1-(5''-phospho-D-ribosyl)-4-imidazolecarboxamide <=> D-erythro-1-(Imidazol-4-yl)glycerol 3-phosphate. N-(5'-Phospho-D-1'-ribulosylformimino)-5-amino-1-(5''-phospho-D-ribosyl)-4-imidazolecarboxamide + L-Glutamine <=> D-erythro-1-(Imidazol-4-yl)glycerol 3-phosphate + 1-(5'-Phosphoribosyl)-5-amino-4-imidazolecarboxamide + L-Glutamate (R04558, EC 4.3.2.10). Catalysed by imidazole glycerol-phosphate synthase subunit HisF: hisF (J5O05_07125), hisF (J5O05_20275); imidazole glycerol-phosphate synthase subunit HisH: hisH (J5O05_07130).
(6) D-erythro-1-(Imidazol-4-yl)glycerol 3-phosphate <=> 3-(Imidazol-4-yl)-2-oxopropyl phosphate. D-erythro-1-(Imidazol-4-yl)glycerol 3-phosphate <=> 3-(Imidazol-4-yl)-2-oxopropyl phosphate + H2O (R03457, EC 4.2.1.19). Catalysed by imidazoleglycerol-phosphate dehydratase / histidinol-phosphatase: hisB (J5O05_20290).
(7) 3-(Imidazol-4-yl)-2-oxopropyl phosphate <=> L-Histidinol phosphate. L-Histidinol phosphate + 2-Oxoglutarate <=> 3-(Imidazol-4-yl)-2-oxopropyl phosphate + L-Glutamate (R03243, EC 2.6.1.9). Catalysed by histidinol-phosphate aminotransferase: hisC (J5O05_20295).
(8) L-Histidinol phosphate <=> L-Histidinol. L-Histidinol phosphate + H2O <=> L-Histidinol + Orthophosphate (R03013, EC 3.1.3.15). Catalysed by imidazoleglycerol-phosphate dehydratase / histidinol-phosphatase: hisB.
(9) L-Histidinol <=> L-Histidinal. L-Histidinol + NAD+ <=> L-Histidinal + NADH + H+ (R03012, EC 1.1.1.23). Catalysed by histidinol dehydrogenase: hisD (J5O05_20300).
(10) L-Histidinal <=> L-Histidine. L-Histidinal + H2O + NAD+ <=> L-Histidine + NADH + H+ (R01163, EC 1.1.1.23). Catalysed by histidinol dehydrogenase: hisD.

## Reaction sequence 3
(1) L-Glutamyl-tRNA(Glu) <=> (S)-4-Amino-5-oxopentanoate. L-Glutamyl-tRNA(Glu) + NADPH + H+ <=> (S)-4-Amino-5-oxopentanoate + tRNA(Glu) + NADP+ (R04109, EC 1.2.1.70). Catalysed by glutamyl-tRNA reductase: hemA (J5O05_14900).
(2) (S)-4-Amino-5-oxopentanoate <=> 5-Aminolevulinate. 5-Aminolevulinate <=> (S)-4-Amino-5-oxopentanoate (R02272, EC 5.4.3.8). Catalysed by glutamate-1-semialdehyde 2,1-aminomutase: J5O05_08235.
(3) 5-Aminolevulinate <=> Porphobilinogen. 2 5-Aminolevulinate <=> Porphobilinogen + 2 H2O (R00036, EC 4.2.1.24). Catalysed by porphobilinogen synthase: hemB (J5O05_09065).
(4) Porphobilinogen <=> Hydroxymethylbilane. 4 Porphobilinogen + H2O <=> Hydroxymethylbilane + 4 Ammonia (R00084, EC 2.5.1.61). Catalysed by hydroxymethylbilane synthase: hemC (J5O05_09290).
(5) Hydroxymethylbilane <=> Uroporphyrinogen III. Hydroxymethylbilane <=> Uroporphyrinogen III + H2O (R03165, EC 4.2.1.75). Catalysed by uroporphyrinogen III methyltransferase / synthase: J5O05_09285.
(6) Uroporphyrinogen III <=> Precorrin 2. 2 S-Adenosyl-L-methionine + Uroporphyrinogen III <=> 2 S-Adenosyl-L-homocysteine + Precorrin 2 (R03194, EC 2.1.1.107). Catalysed by uroporphyrin-III C-methyltransferase / precorrin-2 dehydrogenase / sirohydrochlorin ferrochelatase: cobA (J5O05_11690); uroporphyrinogen III methyltransferase / synthase: J5O05_09285.
(7) Precorrin 2 <=> Sirohydrochlorin. Precorrin 2 + NAD+ <=> Sirohydrochlorin + NADH + H+ (R03947, EC 1.3.1.76). Catalysed by uroporphyrin-III C-methyltransferase / precorrin-2 dehydrogenase / sirohydrochlorin ferrochelatase: cobA.
(8) Sirohydrochlorin <=> Siroheme. Siroheme + 2 H+ <=> Fe2+ + Sirohydrochlorin (R02864, EC 4.99.1.4). Catalysed by uroporphyrin-III C-methyltransferase / precorrin-2 dehydrogenase / sirohydrochlorin ferrochelatase: cobA.

## Reaction sequence 4
(1) 3-Methyl-2-oxobutanoic acid + Acetyl-CoA <=> alpha-Isopropylmalate. alpha-Isopropylmalate + CoA <=> Acetyl-CoA + 3-Methyl-2-oxobutanoic acid + H2O (R01213, EC 2.3.3.13). Catalysed by 2-isopropylmalate synthase: leuA (J5O05_10500).
(2) alpha-Isopropylmalate <=> (2R,3S)-3-Isopropylmalate. alpha-Isopropylmalate <=> 2-Isopropylmaleate + H2O (R03968, EC 4.2.1.33). Catalysed by 3-isopropylmalate/(R)-2-methylmalate dehydratase large subunit: leuC (J5O05_10510); 3-isopropylmalate/(R)-2-methylmalate dehydratase small subunit: leuD (J5O05_10515). Then: (2R,3S)-3-Isopropylmalate <=> 2-Isopropylmaleate + H2O (R04001, EC 4.2.1.33). Catalysed by 3-isopropylmalate/(R)-2-methylmalate dehydratase large subunit: leuC; 3-isopropylmalate/(R)-2-methylmalate dehydratase small subunit: leuD.
(3) (2R,3S)-3-Isopropylmalate => 4-Methyl-2-oxopentanoate. (2R,3S)-3-Isopropylmalate + NAD+ <=> (2S)-2-Isopropyl-3-oxosuccinate + NADH + H+ (R04426, EC 1.1.1.85). Catalysed by 3-isopropylmalate dehydrogenase: leuB (J5O05_10505). Then: 4-Methyl-2-oxopentanoate + CO2 <=> (2S)-2-Isopropyl-3-oxosuccinate (R01652). Non-enzymatic.

## Reaction sequence 5
(1) D-Glucose 1-phosphate <=> dTDP-glucose. dTTP + D-Glucose 1-phosphate <=> Diphosphate + dTDP-glucose (R02328, EC 2.7.7.24). Catalysed by glucose-1-phosphate thymidylyltransferase: rfbA (J5O05_07070), rfbA (J5O05_07200).
(2) dTDP-glucose <=> dTDP-4-oxo-6-deoxy-D-glucose. dTDP-glucose <=> dTDP-4-oxo-6-deoxy-D-glucose + H2O (R06513, EC 4.2.1.46). Catalysed by dTDP-glucose 4,6-dehydratase: rfbB (J5O05_07205), J5O05_14475.
(3) dTDP-4-oxo-6-deoxy-D-glucose <=> dTDP-4-dehydro-beta-L-rhamnose (R06514, EC 5.1.3.13). Catalysed by dTDP-4-dehydrorhamnose 3,5-epimerase: rfbC (J5O05_07060).
(4) dTDP-4-dehydro-beta-L-rhamnose <=> dTDP-L-rhamnose. dTDP-L-rhamnose + NADP+ <=> dTDP-4-dehydro-beta-L-rhamnose + NADPH + H+ (R02777, EC 1.1.1.133). Catalysed by dTDP-4-dehydrorhamnose reductase: rfbD (J5O05_06915), rfbD (J5O05_07065), J5O05_14395.

## Reaction sequence 6
(1) L-Serine <=> O-Acetyl-L-serine. L-Serine + Acetyl-CoA <=> O-Acetyl-L-serine + CoA (R00586, EC 2.3.1.30). Catalysed by serine O-acetyltransferase: cysE (J5O05_06100).
(2) O-Acetyl-L-serine + Hydrogen sulfide <=> L-Cysteine. O-Acetyl-L-serine + Hydrogen sulfide <=> L-Cysteine + Acetate (R00897, EC 2.5.1.47). Catalysed by cysteine synthase: cysK (J5O05_02710).

## Reaction sequence 7 (genes listed for only part of it)
(1) L-Proline <=> L-Prolyl-[pcp]. L-Proline + Peptidyl-carrier protein + ATP <=> L-Prolyl-[pcp] + AMP + Diphosphate (R06746, EC 6.2.1.53). Catalysed by peptidyl carrier protein: J5O05_20790.
(2) L-Prolyl-[pcp] <=> Pyrrole-2-carbonyl-[pcp]. L-Prolyl-[pcp] + 2 Electron-transferring flavoprotein <=> Pyrrole-2-carbonyl-[pcp] + 2 Reduced electron-transferring flavoprotein (R06747, EC 1.3.8.14). Catalysed by L-prolyl-PCP dehydrogenase: J5O05_20760.
(3) Pyrrole-2-carbonyl-[pcp] <=> Pyrrolyl-2-carboxyl-S-[acyl-carrier protein]. Pyrrole-2-carbonyl-[pcp] + Acyl-carrier protein <=> Pyrrolyl-2-carboxyl-S-[acyl-carrier protein] + Peptidyl-carrier protein (R11665, EC 2.3.1.-). Catalysed by beta-ketoacyl ACP synthase: J5O05_20805.
(4) Pyrrolyl-2-carboxyl-S-[acyl-carrier protein] <=> 4-Hydroxy-2,2'-bipyrrole-5-methanol. Pyrrolyl-2-carboxyl-S-[acyl-carrier protein] + Malonyl-CoA + L-Serine <=> 4-Hydroxy-2,2'-bipyrrole-5-methanol + CoA + Acyl-carrier protein + 2 CO2 + H2O (R11667). Catalysed by 4-hydroxy-2,2'-bipyrrole-5-methanol synthase: J5O05_20795.
(5) 4-Hydroxy-2,2'-bipyrrole-5-methanol <=> 4-Hydroxy-2,2'-bipyrrole-5-carbaldehyde. 4-Hydroxy-2,2'-bipyrrole-5-methanol + NADP+ <=> 4-Hydroxy-2,2'-bipyrrole-5-carbaldehyde + NADPH + H+ (R11668). Catalysed by 4-hydroxy-2,2'-bipyrrole-5-methanol dehydrogenase: J5O05_20815. Alternatively: 4-Hydroxy-2,2'-bipyrrole-5-methanol + NAD+ <=> 4-Hydroxy-2,2'-bipyrrole-5-carbaldehyde + NADH + H+ (R11669). Catalysed by 4-hydroxy-2,2'-bipyrrole-5-methanol dehydrogenase: J5O05_20815.
(6) 4-Hydroxy-2,2'-bipyrrole-5-carbaldehyde <=> 4-Methoxy-2,2'-bipyrrole-5-carbaldehyde. Reaction R11670. No gene is listed for this step.
(7) New starting compound: trans-2-Octenal <=> (S)-3-Acetyloctanal. Pyruvate + trans-2-Octenal <=> (S)-3-Acetyloctanal + CO2 (R11141, EC 2.2.1.12). Catalysed by 3-acetyloctanal synthase: J5O05_20775.
(8) (S)-3-Acetyloctanal <=> 2-Methyl-3-n-amyl-dihydropyrrole. Reaction R11672. No gene is listed for this step.
(9) 2-Methyl-3-n-amyl-dihydropyrrole <=> 2-Methyl-3-n-amyl-pyrrole. 2-Methyl-3-n-amyl-dihydropyrrole + FAD <=> 2-Methyl-3-n-amyl-pyrrole + FADH2 (R11661). Catalysed by 2-methyl-3-n-amyl-dihydropyrrolel dehydrogenase: J5O05_20765.
(10) 4-Methoxy-2,2'-bipyrrole-5-carbaldehyde + 2-Methyl-3-n-amyl-pyrrole <=> Prodigiosin. 4-Methoxy-2,2'-bipyrrole-5-carbaldehyde + 2-Methyl-3-n-amyl-pyrrole + ATP <=> Prodigiosin + ADP + Orthophosphate (R11662). Catalysed by prodigiosin/undecylprodigiosin synthetase: J5O05_20770.

## Reaction sequence 8 (genes listed for only part of it)
(1) L-Glutamate <=> L-Glutamyl-tRNA(Glu). tRNA(Glu) + L-Glutamate + ATP <=> L-Glutamyl-tRNA(Glu) + Diphosphate + AMP (R05578, EC 6.1.1.17). Catalysed by glutamyl-tRNA synthetase: J5O05_06145.
(2) L-Glutamyl-tRNA(Glu) <=> (S)-4-Amino-5-oxopentanoate. Reaction R04109 (hemA), as in step 1 of reaction sequence 3.
(3) (S)-4-Amino-5-oxopentanoate <=> 5-Aminolevulinate. Reaction R02272 (J5O05_08235), as in step 2 of reaction sequence 3.
(4) 5-Aminolevulinate <=> Porphobilinogen. Reaction R00036 (hemB), as in step 3 of reaction sequence 3.
(5) Porphobilinogen <=> Hydroxymethylbilane. Reaction R00084 (hemC), as in step 4 of reaction sequence 3.
(6) Hydroxymethylbilane <=> Uroporphyrinogen III. Reaction R03165 (J5O05_09285), as in step 5 of reaction sequence 3.
(7) Uroporphyrinogen III <=> Coproporphyrinogen III. Uroporphyrinogen III <=> Coproporphyrinogen III + 4 CO2 (R03197, EC 4.1.1.37). Catalysed by uroporphyrinogen decarboxylase: hemE (J5O05_10415).
(8) Coproporphyrinogen III <=> Protoporphyrinogen IX. Reaction R03220 or R06895. No gene is listed for this step.
(9) Protoporphyrinogen IX => Protoporphyrin. Protoporphyrinogen IX + 3 Acceptor <=> Protoporphyrin + 3 Reduced acceptor (R12605, EC 1.3.99.-). Catalysed by protoporphyrinogen IX oxidase: J5O05_13050.
(10) Protoporphyrin <=> Heme. Protoporphyrin + Fe2+ <=> Heme + 2 H+ (R00310, EC 4.98.1.1). Catalysed by protoporphyrin/coproporphyrin ferrochelatase: J5O05_18295.

## Reaction sequence 9 (genes listed for only part of it)
(1) D-Glyceraldehyde 3-phosphate + Pyruvate <=> 1-Deoxy-D-xylulose 5-phosphate. Pyruvate + D-Glyceraldehyde 3-phosphate <=> 1-Deoxy-D-xylulose 5-phosphate + CO2 (R05636, EC 2.2.1.7). Catalysed by 1-deoxy-D-xylulose-5-phosphate synthase: dxs (J5O05_13625).
(2) 1-Deoxy-D-xylulose 5-phosphate <=> 2-C-Methyl-D-erythritol 4-phosphate. 2-C-Methyl-D-erythritol 4-phosphate + NADP+ <=> 1-Deoxy-D-xylulose 5-phosphate + NADPH + H+ (R05688, EC 1.1.1.267). Catalysed by 1-deoxy-D-xylulose-5-phosphate reductoisomerase: ispC (J5O05_15470).
(3) 2-C-Methyl-D-erythritol 4-phosphate <=> 4-(Cytidine 5'-diphospho)-2-C-methyl-D-erythritol. 2-C-Methyl-D-erythritol 4-phosphate + CTP <=> 4-(Cytidine 5'-diphospho)-2-C-methyl-D-erythritol + Diphosphate (R05633, EC 2.7.7.60). Catalysed by 2-C-methyl-D-erythritol 4-phosphate cytidylyltransferase: ispD (J5O05_12595).
(4) 4-(Cytidine 5'-diphospho)-2-C-methyl-D-erythritol <=> 2-Phospho-4-(cytidine 5'-diphospho)-2-C-methyl-D-erythritol. 4-(Cytidine 5'-diphospho)-2-C-methyl-D-erythritol + ATP <=> 2-Phospho-4-(cytidine 5'-diphospho)-2-C-methyl-D-erythritol + ADP (R05634, EC 2.7.1.148). Catalysed by 4-diphosphocytidyl-2-C-methyl-D-erythritol kinase: ispE (J5O05_14890).
(5) 2-Phospho-4-(cytidine 5'-diphospho)-2-C-methyl-D-erythritol <=> 2-C-Methyl-D-erythritol 2,4-cyclodiphosphate. 2-Phospho-4-(cytidine 5'-diphospho)-2-C-methyl-D-erythritol <=> 2-C-Methyl-D-erythritol 2,4-cyclodiphosphate + CMP (R05637, EC 4.6.1.12). Catalysed by 2-C-methyl-D-erythritol 2,4-cyclodiphosphate synthase: ispF (J5O05_12600).
(6) 2-C-Methyl-D-erythritol 2,4-cyclodiphosphate <=> 1-Hydroxy-2-methyl-2-butenyl 4-diphosphate. 2-C-Methyl-D-erythritol 2,4-cyclodiphosphate + 2 Reduced ferredoxin <=> 1-Hydroxy-2-methyl-2-butenyl 4-diphosphate + H2O + 2 Oxidized ferredoxin (R08689, EC 1.17.7.1). Catalysed by (E)-4-hydroxy-3-methylbut-2-enyl-diphosphate synthase: ispG (J5O05_06880). Alternatively: 1-Hydroxy-2-methyl-2-butenyl 4-diphosphate + H2O + Oxidized flavodoxin <=> 2-C-Methyl-D-erythritol 2,4-cyclodiphosphate + Reduced flavodoxin (R10859, EC 1.17.7.3). Catalysed by (E)-4-hydroxy-3-methylbut-2-enyl-diphosphate synthase: ispG.
(7) 1-Hydroxy-2-methyl-2-butenyl 4-diphosphate <=> Isopentenyl diphosphate. 1-Hydroxy-2-methyl-2-butenyl 4-diphosphate + 2 Reduced ferredoxin + 2 H+ <=> Isopentenyl diphosphate + 2 Oxidized ferredoxin + H2O (R05884, EC 1.17.7.4). Catalysed by 4-hydroxy-3-methylbut-2-en-1-yl diphosphate reductase: ispH (J5O05_15375).
(8) Isopentenyl diphosphate <=> Dimethylallyl diphosphate. Reaction R01123. No gene is listed for this step.

## Reaction sequence 10 (genes listed for only part of it)
(1) L-Aspartate <=> 4-Phospho-L-aspartate. ATP + L-Aspartate <=> ADP + 4-Phospho-L-aspartate (R00480, EC 2.7.2.4). Catalysed by bifunctional aspartokinase / homoserine dehydrogenase 1: thrA (J5O05_13555).
(2) 4-Phospho-L-aspartate <=> L-Aspartate 4-semialdehyde. L-Aspartate 4-semialdehyde + Orthophosphate + NADP+ <=> 4-Phospho-L-aspartate + NADPH + H+ (R02291, EC 1.2.1.11). Catalysed by aspartate-semialdehyde dehydrogenase: J5O05_03685, asd (J5O05_20485).
(3) L-Aspartate 4-semialdehyde <=> (2S,4S)-4-Hydroxy-2,3,4,5-tetrahydrodipicolinate. L-Aspartate 4-semialdehyde + Pyruvate <=> (2S,4S)-4-Hydroxy-2,3,4,5-tetrahydrodipicolinate + H2O (R10147, EC 4.3.3.7). Catalysed by 4-hydroxy-tetrahydrodipicolinate synthase: dapA (J5O05_19990).
(4) (2S,4S)-4-Hydroxy-2,3,4,5-tetrahydrodipicolinate <=> 2,3,4,5-Tetrahydrodipicolinate. 2,3,4,5-Tetrahydrodipicolinate + NAD+ + H2O <=> (2S,4S)-4-Hydroxy-2,3,4,5-tetrahydrodipicolinate + NADH + H+ (R04198, EC 1.17.1.8). Catalysed by 4-hydroxy-tetrahydrodipicolinate reductase: dapB (J5O05_02585). Alternatively: 2,3,4,5-Tetrahydrodipicolinate + NADP+ + H2O <=> (2S,4S)-4-Hydroxy-2,3,4,5-tetrahydrodipicolinate + NADPH + H+ (R04199, EC 1.17.1.8). Catalysed by 4-hydroxy-tetrahydrodipicolinate reductase: dapB.
(5) 2,3,4,5-Tetrahydrodipicolinate <=> LL-2,6-Diaminoheptanedioate. Reaction R07613. No gene is listed for this step.
(6) LL-2,6-Diaminoheptanedioate <=> meso-2,6-Diaminoheptanedioate (R02735, EC 5.1.1.7). Catalysed by diaminopimelate epimerase: dapF (J5O05_09320).
(7) meso-2,6-Diaminoheptanedioate <=> L-Lysine. meso-2,6-Diaminoheptanedioate <=> L-Lysine + CO2 (R00451, EC 4.1.1.20). Catalysed by diaminopimelate decarboxylase: lysA (J5O05_09315), J5O05_12350.

## Reaction sequence 11 (genes listed for only part of it)
(1) Chorismate <=> 4-Hydroxybenzoate. 4-Hydroxybenzoate + Pyruvate <=> Chorismate (R01302, EC 4.1.3.40). Catalysed by chorismate lyase: J5O05_12925.
(2) 4-Hydroxybenzoate + all-trans-Polyprenyl diphosphate <=> 4-Hydroxy-3-polyprenylbenzoate. all-trans-Polyprenyl diphosphate + 4-Hydroxybenzoate <=> 4-Hydroxy-3-polyprenylbenzoate + Diphosphate (R05000, EC 2.5.1.39). Catalysed by 4-hydroxybenzoate polyprenyltransferase: ubiA (J5O05_12930).
(3) 4-Hydroxy-3-polyprenylbenzoate <=> 2-Polyprenylphenol. 2-Polyprenylphenol + CO2 <=> 4-Hydroxy-3-polyprenylbenzoate (R04985, EC 4.1.1.98). Catalysed by 4-hydroxy-3-polyprenylbenzoate decarboxylase: ubiD (J5O05_09260); flavin prenyltransferase: J5O05_11975.
(4) 2-Polyprenylphenol <=> 2-Polyprenyl-6-hydroxyphenol. Reaction R08768. No gene is listed for this step.
(5) 2-Polyprenyl-6-hydroxyphenol <=> 2-Polyprenyl-6-methoxyphenol. 2-Polyprenyl-6-hydroxyphenol + S-Adenosyl-L-methionine <=> 2-Polyprenyl-6-methoxyphenol + S-Adenosyl-L-homocysteine (R08769, EC 2.1.1.222). Catalysed by 2-polyprenyl-6-hydroxyphenyl methylase / 3-demethylubiquinone-9 3-methyltransferase: ubiG (J5O05_00800).
(6) 2-Polyprenyl-6-methoxyphenol <=> 2-Methoxy-6-all-trans-polyprenyl-1,4-benzoquinol. Reaction R12658. No gene is listed for this step.
(7) 2-Methoxy-6-all-trans-polyprenyl-1,4-benzoquinol <=> 5-Methoxy-2-methyl-3-(all-trans-polyprenyl)benzene-1,4-diol. S-Adenosyl-L-methionine + 2-Methoxy-6-all-trans-polyprenyl-1,4-benzoquinol <=> S-Adenosyl-L-homocysteine + 5-Methoxy-2-methyl-3-(all-trans-polyprenyl)benzene-1,4-diol (R09737, EC 2.1.1.201). Catalysed by demethylmenaquinone methyltransferase / 2-methoxy-6-polyprenyl-1,4-benzoquinol methylase: ubiE (J5O05_09025).
(8) 5-Methoxy-2-methyl-3-(all-trans-polyprenyl)benzene-1,4-diol <=> 3-Demethylubiquinol. 5-Methoxy-2-methyl-3-(all-trans-polyprenyl)benzene-1,4-diol + Reduced acceptor + Oxygen <=> 3-Demethylubiquinol + Acceptor + H2O (R12067, EC 1.14.99.60). Catalysed by 3-demethoxyubiquinol 3-hydroxylase: J5O05_14795.
(9) 3-Demethylubiquinol <=> Ubiquinol. S-Adenosyl-L-methionine + 3-Demethylubiquinol <=> S-Adenosyl-L-homocysteine + Ubiquinol (R12657, EC 2.1.1.64). Catalysed by 2-polyprenyl-6-hydroxyphenyl methylase / 3-demethylubiquinone-9 3-methyltransferase: ubiG.

## Reaction sequence 12 (genes listed for only part of it)
(1) Phosphoenolpyruvate + D-Erythrose 4-phosphate <=> 2-Dehydro-3-deoxy-D-arabino-heptonate 7-phosphate. Phosphoenolpyruvate + D-Erythrose 4-phosphate + H2O <=> 2-Dehydro-3-deoxy-D-arabino-heptonate 7-phosphate + Orthophosphate (R01826, EC 2.5.1.54). Catalysed by 3-deoxy-7-phosphoheptulonate synthase: J5O05_20580.
(2) 2-Dehydro-3-deoxy-D-arabino-heptonate 7-phosphate <=> 3-Dehydroquinate. 2-Dehydro-3-deoxy-D-arabino-heptonate 7-phosphate <=> 3-Dehydroquinate + Orthophosphate (R03083, EC 4.2.3.4). Catalysed by 3-dehydroquinate synthase: aroB (J5O05_11315).
(3) 3-Dehydroquinate <=> 3-Dehydroshikimate. 3-Dehydroquinate <=> 3-Dehydroshikimate + H2O (R03084, EC 4.2.1.10). Catalysed by 3-dehydroquinate dehydratase II: aroQ (J5O05_08845).
(4) 3-Dehydroshikimate <=> Shikimate. Reaction R02413. No gene is listed for this step.
(5) Shikimate <=> Shikimate 3-phosphate. ATP + Shikimate <=> ADP + Shikimate 3-phosphate (R02412, EC 2.7.1.71). Catalysed by shikimate kinase: aroK (J5O05_11310).
(6) Shikimate 3-phosphate <=> 5-O-(1-Carboxyvinyl)-3-phosphoshikimate. Phosphoenolpyruvate + Shikimate 3-phosphate <=> Orthophosphate + 5-O-(1-Carboxyvinyl)-3-phosphoshikimate (R03460, EC 2.5.1.19). Catalysed by 3-phosphoshikimate 1-carboxyvinyltransferase: aroA (J5O05_00815).
(7) 5-O-(1-Carboxyvinyl)-3-phosphoshikimate <=> Chorismate. 5-O-(1-Carboxyvinyl)-3-phosphoshikimate <=> Chorismate + Orthophosphate (R01714, EC 4.2.3.5). Catalysed by chorismate synthase: aroC (J5O05_03300).

## Reaction sequence 13 (genes listed for only part of it)
(1) GTP <=> 2,5-Diamino-6-(5-phospho-D-ribosylamino)pyrimidin-4(3H)-one. GTP + 4 H2O <=> Formate + 2,5-Diamino-6-(5-phospho-D-ribosylamino)pyrimidin-4(3H)-one + 2 Orthophosphate (R00425, EC 3.5.4.25). Catalysed by GTP cyclohydrolase II: J5O05_05660.
(2) 2,5-Diamino-6-(5-phospho-D-ribosylamino)pyrimidin-4(3H)-one <=> 5-Amino-6-(5'-phosphoribosylamino)uracil. Reaction R03459. No gene is listed for this step.
(3) 5-Amino-6-(5'-phosphoribosylamino)uracil <=> 5-Amino-6-(5'-phospho-D-ribitylamino)uracil. Reaction R03458. No gene is listed for this step.
(4) 5-Amino-6-(5'-phospho-D-ribitylamino)uracil <=> 5-Amino-6-(1-D-ribitylamino)uracil. 5-Amino-6-(5'-phospho-D-ribitylamino)uracil + H2O <=> 5-Amino-6-(1-D-ribitylamino)uracil + Orthophosphate (R07280, EC 3.1.3.104). Catalysed by FMN hydrolase / 5-amino-6-(5-phospho-D-ribitylamino)uracil phosphatase: J5O05_09335.
(5) New starting compound: D-Ribulose 5-phosphate <=> L-3,4-Dihydroxybutan-2-one 4-phosphate. Reaction R07281. No gene is listed for this step.
(6) 5-Amino-6-(1-D-ribitylamino)uracil + L-3,4-Dihydroxybutan-2-one 4-phosphate <=> 6,7-Dimethyl-8-(D-ribityl)lumazine. 5-Amino-6-(1-D-ribitylamino)uracil + L-3,4-Dihydroxybutan-2-one 4-phosphate <=> 6,7-Dimethyl-8-(D-ribityl)lumazine + 2 H2O + Orthophosphate (R04457, EC 2.5.1.78). Catalysed by 6,7-dimethyl-8-ribityllumazine synthase: ribE (J5O05_13595).
(7) 6,7-Dimethyl-8-(D-ribityl)lumazine <=> Riboflavin. 2 6,7-Dimethyl-8-(D-ribityl)lumazine <=> Riboflavin + 5-Amino-6-(1-D-ribitylamino)uracil (R00066, EC 2.5.1.9). Catalysed by riboflavin synthase: J5O05_01095, J5O05_13585.
(8) Riboflavin <=> FMN. ATP + Riboflavin <=> ADP + FMN (R00549, EC 2.7.1.26). Catalysed by riboflavin kinase / FMN adenylyltransferase: ribF (J5O05_15355).
(9) FMN <=> FAD. ATP + FMN <=> Diphosphate + FAD (R00161, EC 2.7.7.2). Catalysed by riboflavin kinase / FMN adenylyltransferase: ribF.

## Reaction sequence 14 (genes listed for only part of it)
(1) L-Aspartate <=> 4-Phospho-L-aspartate. Reaction R00480 (thrA), as in step 1 of reaction sequence 10.
(2) 4-Phospho-L-aspartate <=> L-Aspartate 4-semialdehyde. Reaction R02291 (J5O05_03685, asd), as in step 2 of reaction sequence 10.
(3) L-Aspartate 4-semialdehyde <=> L-Homoserine. L-Homoserine + NAD+ <=> L-Aspartate 4-semialdehyde + NADH + H+ (R01773, EC 1.1.1.3). Catalysed by bifunctional aspartokinase / homoserine dehydrogenase 1: thrA. Alternatively: L-Homoserine + NADP+ <=> L-Aspartate 4-semialdehyde + NADPH + H+ (R01775, EC 1.1.1.3). Catalysed by bifunctional aspartokinase / homoserine dehydrogenase 1: thrA.
(4) L-Homoserine <=> O-Phospho-L-homoserine. Reaction R01771. No gene is listed for this step.
(5) O-Phospho-L-homoserine <=> L-Threonine. O-Phospho-L-homoserine + H2O <=> L-Threonine + Orthophosphate (R01466, EC 4.2.3.1). Catalysed by threonine synthase: thrC (J5O05_13565).

## Reaction sequence 15 (genes listed for only part of it)
(1) Ammonia <=> L-Glutamine. ATP + L-Glutamate + Ammonia <=> ADP + Orthophosphate + L-Glutamine (R00253, EC 6.3.1.2). Catalysed by glutamine synthetase: glnA (J5O05_12275).
(2) L-Glutamine <=> Carbamoyl phosphate. 2 ATP + L-Glutamine + HCO3- + H2O <=> 2 ADP + Orthophosphate + L-Glutamate + Carbamoyl phosphate (R00575, EC 6.3.5.5). Catalysed by carbamoyl-phosphate synthase large subunit: carB (J5O05_02595); carbamoyl-phosphate synthase small subunit: carA (J5O05_02590).
(3) Carbamoyl phosphate <=> L-Citrulline. Carbamoyl phosphate + L-Ornithine <=> Orthophosphate + L-Citrulline (R01398, EC 2.1.3.3). Catalysed by ornithine carbamoyltransferase: J5O05_12155.
(4) L-Citrulline <=> N-(L-Arginino)succinate. ATP + L-Citrulline + L-Aspartate <=> AMP + Diphosphate + N-(L-Arginino)succinate (R01954, EC 6.3.4.5). Catalysed by argininosuccinate synthase: J5O05_12160.
(5) N-(L-Arginino)succinate <=> L-Arginine. N-(L-Arginino)succinate <=> Fumarate + L-Arginine (R01086, EC 4.3.2.1). Catalysed by argininosuccinate lyase: argH (J5O05_12165).
(6) L-Arginine <=> CO2 + Ammonia. Reaction R13308. No gene is listed for this step.

## Reaction sequence 16 (genes listed for only part of it)
(1) Chorismate <=> Anthranilate. Chorismate + Ammonia <=> Anthranilate + Pyruvate + H2O (R00985, EC 4.1.3.27). Catalysed by anthranilate synthase component I: J5O05_17120; anthranilate synthase component II: J5O05_11360, J5O05_17115. Alternatively: Chorismate + L-Glutamine <=> Anthranilate + Pyruvate + L-Glutamate (R00986, EC 4.1.3.27). Catalysed by anthranilate synthase component I: J5O05_17120; anthranilate synthase component II: J5O05_11360, J5O05_17115.
(2) Anthranilate <=> N-(5-Phospho-D-ribosyl)anthranilate. N-(5-Phospho-D-ribosyl)anthranilate + Diphosphate <=> Anthranilate + 5-Phospho-alpha-D-ribose 1-diphosphate (R01073, EC 2.4.2.18). Catalysed by anthranilate phosphoribosyltransferase: trpD (J5O05_17110).
(3) N-(5-Phospho-D-ribosyl)anthranilate <=> 1-(2-Carboxyphenylamino)-1-deoxy-D-ribulose 5-phosphate. Reaction R03509. No gene is listed for this step.
(4) 1-(2-Carboxyphenylamino)-1-deoxy-D-ribulose 5-phosphate <=> Indoleglycerol phosphate. Reaction R03508. No gene is listed for this step.
(5) Indoleglycerol phosphate <=> L-Tryptophan. L-Serine + Indoleglycerol phosphate <=> L-Tryptophan + D-Glyceraldehyde 3-phosphate + H2O (R02722, EC 4.2.1.20). Catalysed by tryptophan synthase alpha chain: trpA (J5O05_00190), trpA (J5O05_17095); tryptophan synthase beta chain: trpB (J5O05_00195), trpB (J5O05_17100).

## Reaction sequence 17
(1) Chorismate <=> Prephenate (R01715, EC 5.4.99.5). Catalysed by chorismate mutase / prephenate dehydratase: J5O05_03385; chorismate mutase / prephenate dehydrogenase: tyrA (J5O05_03390).
(2) Prephenate <=> Phenylpyruvate. Prephenate <=> Phenylpyruvate + H2O + CO2 (R01373, EC 4.2.1.51). Catalysed by chorismate mutase / prephenate dehydratase: J5O05_03385.
(3) Phenylpyruvate <=> L-Phenylalanine. L-Phenylalanine + 2-Oxoglutarate <=> Phenylpyruvate + L-Glutamate (R00694, EC 2.6.1.1, 2.6.1.9). Catalysed by aspartate aminotransferase: J5O05_03355; histidinol-phosphate aminotransferase: hisC.

## Reaction sequence 18 (genes listed for only part of it)
(1) Acetyl-CoA + Oxaloacetate <=> Citrate. Citrate + CoA <=> Acetyl-CoA + H2O + Oxaloacetate (R00351, EC 2.3.3.5). Catalysed by 2-methylcitrate synthase: prpC (J5O05_17915).
(2) Citrate <=> cis-Aconitate. Reaction R01325. No gene is listed for this step.
(3) cis-Aconitate <=> Isocitrate. Reaction R01900. No gene is listed for this step.
(4) Isocitrate <=> Glyoxylate. Isocitrate <=> Succinate + Glyoxylate (R00479, EC 4.1.3.1). Catalysed by isocitrate/methylisocitrate lyase: J5O05_20750.
(5) Acetyl-CoA + Glyoxylate => (S)-Malate. Reaction R00472 or R00473 then R10612. No gene is listed for this step.
(6) (S)-Malate <=> Oxaloacetate. (S)-Malate + NAD+ <=> Oxaloacetate + NADH + H+ (R00342, EC 1.1.1.37). Catalysed by malate dehydrogenase: mdh (J5O05_06430).

## Reaction sequence 19 (genes listed for only part of it)
(1) L-Valine <=> 3-Methyl-2-oxobutanoic acid. Reaction R01214 (J5O05_12390), as in step 5 of reaction sequence 1.
(2) 3-Methyl-2-oxobutanoic acid <=> 2-Dehydropantoate. Reaction R01226. No gene is listed for this step.
(3) 2-Dehydropantoate <=> (R)-Pantoate. (R)-Pantoate + NADP+ <=> 2-Dehydropantoate + NADPH + H+ (R02472, EC 1.1.1.169). Catalysed by 2-dehydropantoate 2-reductase: J5O05_08625.
(4) New starting compound: L-Aspartate <=> beta-Alanine. Reaction R00489. No gene is listed for this step.
(5) (R)-Pantoate + beta-Alanine <=> Pantothenate. ATP + (R)-Pantoate + beta-Alanine <=> AMP + Diphosphate + Pantothenate (R02473, EC 6.3.2.1). Catalysed by pantoate--beta-alanine ligase: J5O05_06630.

## Reaction sequence 20 (genes listed for only part of it)
(1) D-Glucose 1-phosphate <=> ADP-glucose. ATP + D-Glucose 1-phosphate <=> Diphosphate + ADP-glucose (R00948, EC 2.7.7.27). Catalysed by glucose-1-phosphate adenylyltransferase: glgC (J5O05_20090).
(2) ADP-glucose <=> Amylose. ADP-glucose + Amylose <=> ADP + Amylose (R02421, EC 2.4.1.21). Catalysed by starch synthase: J5O05_20095.
(3) Amylose <=> Starch. Reaction R02110. No gene is listed for this step.
(4) Starch <=> Maltodextrin. Starch + n H2O <=> (n+1) Maltodextrin (R11261, EC 3.2.1.68). Catalysed by isoamylase: glgX (J5O05_20080).
(5) Maltodextrin <=> 1-alpha-D-[(1->4)-alpha-D-Glucosyl](n-1)-alpha-D-glucopyranoside. Reaction R01824. No gene is listed for this step.
(6) 1-alpha-D-[(1->4)-alpha-D-Glucosyl](n-1)-alpha-D-glucopyranoside <=> alpha,alpha-Trehalose. Reaction R11256. No gene is listed for this step.

## Reaction sequence 21 (genes listed for only part of it)
(1) Dimethylallyl diphosphate + Isopentenyl diphosphate <=> Geranyl diphosphate. Dimethylallyl diphosphate + Isopentenyl diphosphate <=> Diphosphate + Geranyl diphosphate (R01658, EC 2.5.1.1). Catalysed by farnesyl diphosphate synthase: ispA (J5O05_13630).
(2) Geranyl diphosphate + Isopentenyl diphosphate <=> trans,trans-Farnesyl diphosphate. Geranyl diphosphate + Isopentenyl diphosphate <=> Diphosphate + trans,trans-Farnesyl diphosphate (R02003, EC 2.5.1.10). Catalysed by farnesyl diphosphate synthase: ispA.
(3) trans,trans-Farnesyl diphosphate + Isopentenyl diphosphate <=> Geranylgeranyl diphosphate. Reaction R02061. No gene is listed for this step.

## Further reactions
* 3-Oxo-OPC8-CoA <=> OPC6-CoA. OPC6-CoA + Acetyl-CoA <=> CoA + 3-Oxo-OPC8-CoA (R07891, EC 2.3.1.16). Catalysed by acetyl-CoA acyltransferase: fadI (J5O05_03870), fadA (J5O05_10195).
* 3-Oxo-OPC6-CoA <=> OPC4-CoA. OPC4-CoA + Acetyl-CoA <=> CoA + 3-Oxo-OPC6-CoA (R07895, EC 2.3.1.16). Catalysed by acetyl-CoA acyltransferase: fadI, fadA.
* 3-Oxo-OPC4-CoA <=> (+)-7-Isojasmonic acid CoA. (+)-7-Isojasmonic acid CoA + Acetyl-CoA <=> CoA + 3-Oxo-OPC4-CoA (R07899, EC 2.3.1.16). Catalysed by acetyl-CoA acyltransferase: fadI, fadA.
* Acetyl-CoA <=> Acetoacetyl-CoA. 2 Acetyl-CoA <=> CoA + Acetoacetyl-CoA (R00238, EC 2.3.1.16, 2.3.1.9). Catalysed by acetyl-CoA C-acetyltransferase: J5O05_01800; acetyl-CoA acyltransferase: fadI, fadA.
* trans-Anhydromevalonate 5-phosphate <=> Isopentenyl phosphate. trans-Anhydromevalonate 5-phosphate <=> Isopentenyl phosphate + CO2 (R12895, EC 4.1.1.126). Catalysed by flavin prenyltransferase: J5O05_11975.
* Chorismate <=> Isochorismate (R01717, EC 5.4.4.2). Catalysed by isochorismate synthase: J5O05_07975.
* 1,4-Dihydroxy-2-naphthoyl-CoA <=> 1,4-Dihydroxy-2-naphthoate. 1,4-Dihydroxy-2-naphthoyl-CoA + H2O <=> 1,4-Dihydroxy-2-naphthoate + CoA (R07262, EC 3.1.2.28). Catalysed by 1,4-dihydroxy-2-naphthoyl-CoA hydrolase: J5O05_08895.
* 2-Phosphoglycolate <=> Glycolate. 2-Phosphoglycolate + H2O <=> Glycolate + Orthophosphate (R01334, EC 3.1.3.18). Catalysed by phosphoglycolate phosphatase: J5O05_02295, J5O05_11350.
* Hydrogen peroxide <=> Oxygen. 2 Hydrogen peroxide <=> Oxygen + 2 H2O (R00009, EC 1.11.1.6). Catalysed by catalase: J5O05_09745.
* Glycine <=> L-Serine. 5,10-Methylenetetrahydrofolate + Glycine + H2O <=> Tetrahydrofolate + L-Serine (R00945, EC 2.1.2.1). Catalysed by glycine hydroxymethyltransferase: J5O05_13570.
* Hydroxypyruvate <=> D-Glycerate. D-Glycerate + NAD+ <=> Hydroxypyruvate + NADH + H+ (R01388, EC 1.1.1.29, 1.1.1.81). Catalysed by glycerate dehydrogenase: J5O05_13225; glyoxylate/hydroxypyruvate reductase: J5O05_15320.
* Hydroxypyruvate <=> D-Glycerate. D-Glycerate + NADP+ <=> Hydroxypyruvate + NADPH + H+ (R01392, EC 1.1.1.79, 1.1.1.81). Catalysed by glyoxylate/hydroxypyruvate reductase: J5O05_15320.
* D-Glycerate <=> 3-Phospho-D-glycerate. ATP + D-Glycerate <=> ADP + 3-Phospho-D-glycerate (R01514, EC 2.7.1.31). Catalysed by D-glycerate 3-kinase: J5O05_04070.
* Glycine <=> Ammonia. Glycine + Tetrahydrofolate + NAD+ <=> 5,10-Methylenetetrahydrofolate + Ammonia + CO2 + NADH + H+ (R01221, EC 1.4.1.27). Catalysed by glycine cleavage system P protein (glycine dehydrogenase): gcvP (J5O05_05375); dihydrolipoyl dehydrogenase: lpdA (J5O05_06470); glycine cleavage system T protein (aminomethyltransferase): gcvT (J5O05_05385); glycine cleavage system H protein: gcvH (J5O05_05380).
* 4-Methoxy-2,2'-bipyrrole-5-carbaldehyde + 2-Undecylpyrrole <=> Undecylprodigiosin. 4-Methoxy-2,2'-bipyrrole-5-carbaldehyde + 2-Undecylpyrrole + ATP <=> Undecylprodigiosin + ADP + Orthophosphate (R11673). Catalysed by prodigiosin/undecylprodigiosin synthetase: J5O05_20770.

Name of this pathway: Biosynthesis of secondary metabolites - Pseudoalteromonas xiamenensis
KEGG pathway pxi01110
Class: Pathway map
